Phosphatidylcholine Biosynthesis PC(22:0/18:3(9Z,12Z,15Z)) (SMP0131158)

Organism: Mus musculus
Category: Metabolite Pathway / Metabolic

Reactions among these elements
1. Ethanolamine + Adenosine triphosphate => O-Phosphoethanolamine + Adenosine diphosphate + Hydrogen Ion; catalysed by Choline/ethanolamine kinase (Chka)
2. Cytidine triphosphate + O-Phosphoethanolamine => Pyrophosphate + CDP-ethanolamine; catalysed by Ethanolamine-phosphate cytidylyltransferase (Pcyt2)
3. CDP-ethanolamine + DG(22:0/18:3(9Z,12Z,15Z)/0:0) => Cytidine monophosphate + PE(22:0/18:3(9Z,12Z,15Z)); catalysed by Choline/ethanolaminephosphotransferase
4. S-Adenosylmethionine + PE(22:0/18:3(9Z,12Z,15Z)) => S-Adenosylhomocysteine + PE-NMe(22:0/18:3(9Z,12Z,15Z)); catalysed by Phosphatidylethanolamine N-methyltransferase
5. PE-NMe(22:0/18:3(9Z,12Z,15Z)) + S-Adenosylmethionine => PE-NMe2(22:0/18:3(9Z,12Z,15Z)) + S-Adenosylhomocysteine; catalysed by Phosphatidylethanolamine N-methyltransferase
6. S-Adenosylmethionine + PE-NMe2(22:0/18:3(9Z,12Z,15Z)) => S-Adenosylhomocysteine + PC(22:0/18:3(9Z,12Z,15Z)); catalysed by Phosphatidylethanolamine N-methyltransferase
7. Choline + Adenosine triphosphate => Phosphorylcholine + Adenosine diphosphate; catalysed by Choline/ethanolamine kinase (Chka)
8. Phosphorylcholine + Cytidine triphosphate + Hydrogen Ion => CDP-Choline + Pyrophosphate; catalysed by Choline-phosphate cytidylyltransferase (Pcyt1a)
9. CDP-Choline + DG(22:0/18:3(9Z,12Z,15Z)/0:0) => Cytidine monophosphate + Hydrogen Ion + PC(22:0/18:3(9Z,12Z,15Z)); catalysed by Choline/ethanolaminephosphotransferase
10. PS(22:0/18:3(9Z,12Z,15Z)) => PE(22:0/18:3(9Z,12Z,15Z)) + Carbon dioxide; catalysed by Phosphatidylserine decarboxylase

Proteins
Ethanolamine-phosphate cytidylyltransferase (Pcyt2, Q922E4); Phosphatidylethanolamine N-methyltransferase (Pemt, Q61907); Phosphatidylethanolamine N-methyltransferase (Pemt, Q8R0I1); Choline-phosphate cytidylyltransferase; Choline/ethanolamine kinase; Choline/EthanolaminePhosphoTransferase

Genes in the diagram
Chka, Cept1

Metabolites
Adenosine diphosphate; Adenosine triphosphate; Carbon dioxide; CDP-Choline; CDP-ethanolamine; Choline; Cytidine monophosphate; Cytidine triphosphate; DG(22:0/18:3(9Z,12Z,15Z)/0:0); Ethanolamine; Hydrogen Ion; O-Phosphoethanolamine; PC(22:0/18:3(9Z,12Z,15Z)); PE(22:0/18:3(9Z,12Z,15Z)); PE-NMe(22:0/18:3(9Z,12Z,15Z)); PE-NMe2(22:0/18:3(9Z,12Z,15Z)); Phosphorylcholine; PS(22:0/18:3(9Z,12Z,15Z)); Pyrophosphate; S-Adenosylhomocysteine; S-Adenosylmethionine

Summary
Phosphatidylcholines (PC) are a class of phospholipids that incorporate a phosphocholine headgroup into a diacylglycerol backbone. They are the most abundant phospholipid in eukaryotic cell membranes and has both structural and signalling roles. In eukaryotes, there exist two phosphatidylcholine biosynthesis pathways: the Kennedy pathway and the methylation pathway. The Kennedy pathway begins with the direct phosphorylation of free choline into phosphocholine followed by conversion into CDP-choline and subsequently phosphatidylcholine. It is the major synthesis route in animals. The methylation pathway involves the 3 successive methylations of phosphatidylethanolamine to form phosphatidylcholine. The first reaction of the Kennedy pathway involves the cytosol-localized enzyme choline/ethanolamine kinase catalyzing the conversion of choline into phosphocholine. Second, choline-phosphate cytidylyltransferase, localized to the endoplasmic reticulum membrane, catalyzes the conversion of phosphocholine to CDP-choline. Last, choline/ethanolaminephosphotransferase catalyzes phosphatidylcholine biosynthesis from CDP-choline. It requires either magnesium or manganese ions as cofactors. A parallel Kennedy pathway forms phosphatidylethanolamine from ethanolamine - the only difference being a different enzyme, ethanolamine-phosphate cytidylyltransferase, catalyzing the second step. Phosphatidylethanolamine is also synthesized from phosphatidylserine in the mitochondrial membrane by phosphatidylserine decarboxylase. Phosphatidylethanolamine funnels into the methylation pathway in which phosphatidylethanolamine N-methyltransferase (PEMT) then catalyzes three sequential N-methylation steps to convert phosphatidylethanolamine to phosphatidylcholine. PEMT uses S-adenosyl-L-methionine as a methyl donor.

References
PMID 8307580, PMID 7918629, PMID 9148929, PMID 15489334, PMID 21183079, PMID 9714798, PMID 10706593, PMID 19468303